One subsystem of 1896975.0 (lanl/friendlyNets), a genome-scale metabolic model of Bacteroides sp. CAG:1060_57_27: 3 reactions and 3 genes.
The model file names no subsystems; reactions are grouped by the subsystem or pathway that their identifiers have in BiGG, VMH, KEGG or MetaCyc, so a group may be only a fragment of its pathway.

reaction | equation | compartment | EC | gene rule | PMID
ATP:D-fructose-6-phosphate 1-phosphotransferase | D-fructose-6-phosphate + ATP -> D-fructose-1,6-bisphosphate + ADP + H+ | cytosol | 2.7.1.11 | OKZ03573.1 | -
D-fructose-1,6-bisphosphate D-glyceraldehyde-3-phosphate-lyase (glycerone-phosphate-forming) | D-fructose-1,6-bisphosphate <-> Glycerone-phosphate + Glyceraldehyde3-phosphate | cytosol | 4.1.2.13 | OKZ02851.1 | -
Coenzyme B:coenzyme M:methanophenazine oxidoreductase | CoM-S-S-CoB + Dihydromethanophenazine + H+ -> CoM + HTP + Methanophenazine | cytosol | 1.8.98.1 | OKZ03298.1 | -

Genes: OKZ03573.1, OKZ02851.1, OKZ03298.1

Subsystem: Methane metabolism